Histidine metabolism in Ruminococcus flavefaciens FD-1
Subsystem of AGORA 1.03 Ruminococcus flavefaciens FD-1, a genome-scale metabolic model of Ruminococcus flavefaciens FD-1. It holds 11 reactions and 15 genes.

1. ATP phosphoribosyltransferase (ATPPRT), EC 2.4.2.17
   ATP + 5-Phospho-alpha-D-ribose 1-diphosphate → Diphosphate + 1-(5-Phosphoribosyl)-ATP  (cytosol)
   Genes: 641112.4.peg.2498 or 641112.4.peg.2507 or 641112.4.peg.2508

2. phosphoribosyl-ATP pyrophosphatase (PRATPP), EC 3.6.1.31
   Water + 1-(5-Phosphoribosyl)-ATP → proton + Diphosphate + 1-(5-Phosphoribosyl)-AMP  (cytosol)
   Genes: (g.2724.peg.1134 or g.2724.peg.1009) and (g.2724.peg.1009)

3. phosphoribosyl-AMP cyclohydrolase (PRAMPC), EC 3.5.4.19
   Water + 1-(5-Phosphoribosyl)-AMP → 1-(5-Phosphoribosyl)-5-[(5-phosphoribosylamino)methylideneamino]imidazole-4-carboxamide  (cytosol)
   Genes: (g.2724.peg.1009 or g.2724.peg.1134) and (g.2724.peg.1009)

4. 1-(5-phosphoribosyl)-5-[(5-phosphoribosylamino)methylideneamino)imidazole-4-carboxamide isomerase (PRMICI), EC 5.3.1.16
   1-(5-Phosphoribosyl)-5-[(5-phosphoribosylamino)methylideneamino]imidazole-4-carboxamide ⇌ 5-[(5-phospho-1-deoxyribulos-1-ylamino)methylideneamino]-1-(5-phosphoribosyl)imidazole-4-carboxamide  (cytosol)
   Genes: g.2724.peg.1399

5. Imidazole-glycerol-3-phosphate synthase (IG3PS), EC 2.4.2.-, 4.1.3.-, 4.3.2.
   L-glutamine + 5-[(5-phospho-1-deoxyribulos-1-ylamino)methylideneamino]-1-(5-phosphoribosyl)imidazole-4-carboxamide → 5-Amino-1-(5-Phospho-D-ribosyl)imidazole-4-carboxamide + D-erythro-1-(Imidazol-4-yl)glycerol 3-phosphate + L-glutamate(1-) + proton  (cytosol)
   Genes: 641112.4.peg.2502

6. imidazoleglycerol-phosphate dehydratase (IGPDH), EC 4.2.1.19
   D-erythro-1-(Imidazol-4-yl)glycerol 3-phosphate → Water + 3-(Imidazol-4-yl)-2-oxopropyl phosphate  (cytosol)
   Genes: 641112.4.peg.2503

7. Histidinol-phosphate aminotransferase (EC 2.6.1.9) (HSTPTr)
   2-Oxoglutarate + L-Histidinol phosphate ⇌ L-glutamate(1-) + 3-(Imidazol-4-yl)-2-oxopropyl phosphate  (cytosol)
   Genes: 641112.4.peg.2504

8. histidinol-phosphatase (HISTP), EC 3.1.3.15
   Water + L-Histidinol phosphate → L-Histidinol + hydrogenphosphate  (cytosol)
   Genes: 641112.4.peg.2693 or 641112.4.peg.3671

9. histidinol dehydrogenase (HISTD), EC 1.1.1.23
   Water + L-Histidinol + 2 Nicotinamide adenine dinucleotide → 3 proton + L-histidine + 2 Nicotinamide adenine dinucleotide - reduced  (cytosol)
   Genes: 641112.4.peg.2490 or 641112.4.peg.2491 or 641112.4.peg.2506

10. L-histidinol:NAD+ oxidoreductase (HISTDOX)
   L-Histidinol + Nicotinamide adenine dinucleotide ⇌ proton + L-Histidinal + Nicotinamide adenine dinucleotide - reduced  (cytosol)
   Genes: ((g.2724.peg.1191)) or ((g.2724.peg.1191))

11. L-histidinal:NAD+ oxidoreductase (HISTLOX)
   Water + L-Histidinal + Nicotinamide adenine dinucleotide → 2 proton + L-histidine + Nicotinamide adenine dinucleotide - reduced  (cytosol)
   Genes: ((g.2724.peg.1191)) or ((g.2724.peg.1191))

Genes: 641112.4.peg.2498, 641112.4.peg.2507, 641112.4.peg.2508, 641112.4.peg.2490, 641112.4.peg.2491, 641112.4.peg.2506, g.2724.peg.1191, 641112.4.peg.2693, 641112.4.peg.3671, 641112.4.peg.2504, 641112.4.peg.2502, 641112.4.peg.2503, g.2724.peg.1009, g.2724.peg.1134, g.2724.peg.1399